Aminosugar metabolism in Streptococcus sp BS35b
Subsystem of AGORA2 Streptococcus sp BS35b, a genome-scale metabolic model of Streptococcus sp BS35b, version 2.01. It holds 15 reactions and 18 genes.

- N-acetylneuraminate -> N-acetyl-D-mannosamine + Pyruvate in the cytosol. N-Acetylneuraminate lyase (EC 4.1.3.3), encoded by HMPREF1149_RS08005. Rhea 23299; KEGG R01811; MetaNetX MNXR95296.
- N-acetyl-D-mannosamine + ATP -> N-acetyl-D-mannosamine 6-phosphate(2-) + ADP + H+ in the cytosol. N-Acetyl-D-Mannosamine Kinase (EC 2.7.1.60), encoded by HMPREF1149_RS09110 or HMPREF1149_RS08010 or HMPREF1149_RS04710. Rhea 25256; KEGG R02705; MetaNetX MNXR95805.
- N-acetyl-D-mannosamine 6-phosphate(2-) <-> N-acetyl-D-glucosamine 6-phosphate(2-) in the cytosol. N-acetylmannosamine 6-phosphate epimerase (EC 5.1.3.9), encoded by HMPREF1149_RS07975. MetaNetX MNXR81674.
- N-acetyl-D-glucosamine 6-phosphate(2-) + H2O -> Acetate + D-Glucosamine 6-phosphate in the cytosol. N-Acetylglucosamine-6-Phosphate Deacetylase (EC 3.5.1.25), encoded by HMPREF1149_RS10410. Rhea 22939; KEGG R02059; MetaNetX MNXR95528.
- D-Glucosamine 6-phosphate + H2O -> D-Fructose 6-phosphate + Ammonium in the cytosol. Glucosamine-6-Phosphate Deaminase (EC 3.5.99.6), encoded by HMPREF1149_RS10205. Rhea 12175; KEGG R00765; MetaNetX MNXR99905.
- D-Fructose 6-phosphate + L-glutamine -> D-Glucosamine 6-phosphate + L-glutamate in the cytosol. Glutamine-Fructose-6-Phosphate Transaminase (EC 2.6.1.16), encoded by HMPREF1149_RS05430. MetaNetX MNXR100107.
- H2O + UDP-N-acetyl-alpha-D-glucosamine(2-) <-> N-acetyl-D-mannosamine + H+ + UDP in the cytosol. UDP-N-acetyl-D-glucosamine 2-epimerase (Hydrolysis) (EC 3.2.1.183, 5.1.3.14, 5.1.3.7), encoded by HMPREF1149_RS09495 or HMPREF1149_RS06750. KEGG R00414; MetaNetX MNXR105025.
- N,N-diacetylchitobiose + H2O <-> 2 N-acetyl-D-glucosamine in the cytosol. Hexosaminidase (EC 3.2.1.52), encoded by HMPREF1149_RS10705. MetaNetX MNXR5635.
- N-acetylneuraminate + CTP -> CMP-N-acetyl-beta-neuraminate(2-) + Diphosphate in the cytosol. CMP Sialic Acid Synthase (EC 2.7.7.43), encoded by HMPREF1149_RS08725. MetaNetX MNXR68555.
- N-Acetyl-D-glucosamine 1-phosphate + H+ + UTP -> Diphosphate + UDP-N-acetyl-alpha-D-glucosamine(2-) in the cytosol. UDP-N-Acetylglucosamine Diphosphorylase (EC 2.7.7.23), encoded by HMPREF1149_RS03550 and HMPREF1149_RS03550. MetaNetX MNXR105033.
- UDP-N-acetyl-alpha-D-glucosamine(2-) <-> UDP-N-acetyl-D-mannosamine in the cytosol. UDP-N-acetylglucosamine 2-epimerase (EC 5.1.3.14), encoded by HMPREF1149_RS06750 or HMPREF1149_RS09495. MetaNetX MNXR55976.
- UDP-N-acetyl-D-mannosamine + Undecaprenyl diphospho N-acetyl-glucosamine <-> N-Acetyl-beta-D-mannosaminyl-1,4-N-acetyl-D- glucosaminyldiphosphoundecaprenol + H+ + UDP in the cytosol. beta-1,4-N-acetylmannosaminyltransferase (EC 2.4.1.187), encoded by HMPREF1149_RS06760. MetaNetX MNXR71097.
- UDP-N-acetyl-alpha-D-glucosamine(2-) <-> UDP-N-acetyl-D-galactosamine(2-) in the cytosol. UDP-N-Acetylglucosamine 4-Epimerase (EC 5.1.3.7), encoded by HMPREF1149_RS09705. MetaNetX MNXR55978.
- Phosphoenolpyruvate + UDP-N-acetyl-alpha-D-glucosamine(2-) <-> phosphate + UDP-N-acetyl-3-O-(1-carboxyvinyl)-D-glucosamine in the cytosol. UDP-N-acetylglucosamine 1-carboxyvinyltransferase (EC 2.5.1.7), encoded by HMPREF1149_RS03720 or HMPREF1149_RS11040. MetaNetX MNXR55980.
- UDP-D-galactose(2-) -> UDP-D-galacto-1,4-furanose in the cytosol. UDPgalactopyranose mutase (EC 5.4.99.9), encoded by HMPREF1149_RS06730. MetaNetX MNXR55999.

Genes: HMPREF1149_RS08005, HMPREF1149_RS10410, HMPREF1149_RS10705, HMPREF1149_RS07975, HMPREF1149_RS09110, HMPREF1149_RS08010, HMPREF1149_RS04710, HMPREF1149_RS08725, HMPREF1149_RS10205, HMPREF1149_RS05430, HMPREF1149_RS06760, HMPREF1149_RS06750, HMPREF1149_RS09495, HMPREF1149_RS09705, HMPREF1149_RS03720, HMPREF1149_RS11040, HMPREF1149_RS03550, HMPREF1149_RS06730